One subsystem of Lactobacillus sakei strain RI-499 (Tjmoutinho/Lactobacillus), a genome-scale metabolic model of Latilactobacillus sakei: 4 reactions and 1 gene.
The model file names no subsystems; reactions are grouped by the subsystem or pathway that their identifiers have in BiGG, VMH, KEGG or MetaCyc, so a group may be only a fragment of its pathway.

1. acetyl-CoA:propanoyl-CoA 2-C-acetyltransferase, EC 2.3.1.16, 2.3.1.9
   Acetyl-CoA + Propionyl-CoA <=> CoA + 2-Methylacetoacetyl-CoA  (cytosol)
   Genes: 1599__SBML_DOT@SBML_DOT__peg_._399

2. (2S,3S)-3-hydroxy-2-methylbutanoyl-CoA:NAD+ oxidoreductase, EC 1.1.1.178, 1.1.1.35
   NADH + H+ + 2-Methylacetoacetyl-CoA => NAD + 2-methyl-3-hydroxy-butyryl-CoA  (cytosol)

3. (2S,3S)-3-Hydroxy-2-methylbutanoyl-CoA hydro-liase, EC 4.2.1.17
   2-methyl-3-hydroxy-butyryl-CoA => H2O + Tiglyl-CoA  (cytosol)

4. L-Leucine:2-oxoglutarate aminotransferase, EC 2.6.1.42, 2.6.1.6, 2.6.1.67
   2-Oxoglutarate + L-Leucine => L-Glutamate + 4MOP  (cytosol)

Subsystem: Valine, leucine and isoleucine degradation